Tyrosine, Tryptophan, and Phenylalanine Metabolism in an organism or community that the file does not name
Subsystem of SRR9219842.asm1 (Gibbons-Lab/2021_microbiome_course_data), a genome-scale metabolic model of an organism or community that the file does not name. It holds 25 reactions and 52 genes.
The model file names no subsystems; reactions are grouped by the subsystem or pathway that their identifiers have in BiGG, VMH, KEGG or MetaCyc, so a group may be only a fragment of its pathway.

1. Aldehyde dehydrogenase  indole 3 acetaldehyde  NADP, EC 1.2.1.5
   H2O + Indole 3 acetaldehyde + NADP+ → 2 H+ + Indole 3 acetate + NADPH  (cytosol)
   Genes: k141_435_54 or k141_920_6
   MetaNetX MNXR95746

2. 3-deoxy-D-arabino-heptulosonate 7-phosphate synthetase, EC 2.5.1.54
   D-Erythrose 4-phosphate + H2O + Phosphoenolpyruvate → 2-Dehydro-3-deoxy-D-arabino-heptonate 7-phosphate + Phosphate  (cytosol)
   Genes: k141_1368_9 or k141_218_1 or k141_436_11 or k141_68_8
   Rhea 14717, 14718; KEGG R01826; MetaNetX MNXR97218

3. 3-dehydroquinate synthase, EC 4.2.3.4
   2-Dehydro-3-deoxy-D-arabino-heptonate 7-phosphate → 3-Dehydroquinate + Phosphate  (cytosol)
   Genes: k141_165_15 or k141_745_125 or k141_756_101
   Rhea 21968, 21969; KEGG R03083; MetaNetX MNXR97447

4. 3-dehydroquinate dehydratase, irreversible, EC 4.2.1.10
   3-Dehydroquinate → 3-Dehydroshikimate + H2O  (cytosol)
   Genes: k141_317_5 or k141_436_22 or k141_68_1 or k141_745_125
   Rhea 21096, 21097; KEGG R03084; MetaNetX MNXR97449

5. Shikimate dehydrogenase, EC 1.1.1.25, 1.1.1.282
   3-Dehydroshikimate + H+ + NADPH ⇌ NADP+ + Shikimate  (cytosol)
   Genes: k141_1318_2 or k141_436_23 or k141_736_3 or k141_745_125
   Rhea 17737, 17738; KEGG R02413; MetaNetX MNXR104378

6. Shikimate kinase, EC 2.7.1.71
   ATP + Shikimate → ADP + H+ + Shikimate 5-phosphate  (cytosol)
   Genes: k141_1334_7 or k141_165_15 or k141_745_125 or k141_756_100 or k141_874_5
   Rhea 13121, 13122; KEGG R02412; MetaNetX MNXR104379

7. 3-phosphoshikimate 1-carboxyvinyltransferase, EC 2.5.1.19
   Phosphoenolpyruvate + Shikimate 5-phosphate ⇌ 5-O-(1-Carboxyvinyl)-3-phosphoshikimate + Phosphate  (cytosol)
   Genes: k141_745_125
   Rhea 21256, 21257; KEGG R03460; MetaNetX MNXR103226

8. Chorismate synthase, EC 4.2.3.5
   5-O-(1-Carboxyvinyl)-3-phosphoshikimate → Chorismate + Phosphate  (cytosol)
   Genes: k141_703_77 or k141_902_4
   Rhea 21020, 21021; KEGG R01714; MetaNetX MNXR96709

9. Anthranilate synthase, EC 4.1.3.27
   Chorismate + L-Glutamine → Anthranilate + L-Glutamate + H+ + Pyruvate  (cytosol)
   Genes: k141_1136_88 or k141_155_10 or k141_155_11 or k141_756_124 or (k141_1136_88 and k141_756_124) or (k141_1387_19 and k141_155_10) or (k141_155_10 and k141_155_11) or (k141_155_10 and k141_756_124)
   Rhea 21732, 21733; KEGG R00986; MetaNetX MNXR95843

10. Anthranilate phosphoribosyltransferase, EC 2.4.2.18
   Anthranilate + 5-Phospho-alpha-D-ribose 1-diphosphate → Diphosphate + N-(5-Phospho-D-ribosyl)anthranilate  (cytosol)
   Genes: k141_1387_18 or k141_155_10 or k141_155_11
   Rhea 11768, 11769; KEGG R01073; MetaNetX MNXR95842

11. Phosphoribosylanthranilate isomerase (irreversible), EC 5.3.1.24
   N-(5-Phospho-D-ribosyl)anthranilate → 1-(2-Carboxyphenylamino)-1-deoxy-D-ribulose 5-phosphate  (cytosol)
   Genes: k141_1387_16 or k141_155_12 or k141_206_124
   Rhea 21540, 21541; KEGG R03509; MetaNetX MNXR103156

12. Indole-3-glycerol-phosphate synthase, EC 4.1.1.48
   1-(2-Carboxyphenylamino)-1-deoxy-D-ribulose 5-phosphate + H+ → C'-(3-Indolyl)-glycerol 3-phosphate + CO2 + H2O  (cytosol)
   Genes: k141_1387_17 or k141_155_12 or k141_756_124
   Rhea 23476, 23477; KEGG R03508; MetaNetX MNXR100814

13. Tryptophan synthase (indoleglycerol phosphate), EC 4.2.1.20
   C'-(3-Indolyl)-glycerol 3-phosphate + L-Serine → Glyceraldehyde 3-phosphate + H2O + L-Tryptophan  (cytosol)
   Genes: k141_155_13 or k141_155_14 or (k141_1312_6 and k141_155_14) or (k141_1387_15 and k141_155_13) or (k141_1387_15 and k141_79_2) or (k141_155_13 and k141_155_14) or (k141_1312_6 and k141_1387_15 and k141_79_2)
   Rhea 10532, 10533; KEGG R02722; MetaNetX MNXR104343

14. Tryptophanase (L-tryptophan), EC 4.1.99.1
   H2O + L-Tryptophan ⇌ Indole + Ammonium + Pyruvate  (cytosol)
   Genes: k141_605_51
   Rhea 19553, 19554; KEGG R00673; MetaNetX MNXR104941

15. Tryptophan synthase (indole), EC 4.2.1.122, 4.2.1.20
   Indole + L-Serine → H2O + L-Tryptophan  (cytosol)
   Genes: k141_1312_6 or k141_155_13 or k141_79_2 or (k141_1387_15 and k141_155_13) or (k141_155_13 and k141_155_14)
   Rhea 26434, 26435; KEGG R00674; MetaNetX MNXR104946

16. Tryptophan synthase (indoleglycerol phosphate), EC 4.1.2.8, 4.2.1.20
   C'-(3-Indolyl)-glycerol 3-phosphate → Glyceraldehyde 3-phosphate + Indole  (cytosol)
   Genes: k141_1387_15 or k141_155_13 or k141_155_14 or (k141_1387_15 and k141_155_13) or (k141_155_13 and k141_155_14)
   Rhea 14081, 14082; KEGG R02340; MetaNetX MNXR99889

17. Phenylalanine transaminase, EC 2.6.1.1, 2.6.1.5, 2.6.1.57, 2.6.1.9
   2-Oxoglutarate + L-Phenylalanine ⇌ L-Glutamate + Phenylpyruvate  (cytosol)
   Genes: k141_1085_45 or k141_1368_10 or k141_206_121 or k141_436_93 or k141_558_22 or k141_652_7 or k141_703_115 or k141_703_37 or k141_745_145 or k141_819_85 or k141_979_6 or (k141_1356_4 and k141_206_121)
   Rhea 25152, 25153; KEGG R00694; MetaNetX MNXR126234

18. Tyrosine transaminase, EC 2.6.1.1, 2.6.1.5, 2.6.1.57, 2.6.1.9
   2-Oxoglutarate + L-Tyrosine ⇌ 3-(4-Hydroxyphenyl)pyruvate + L-Glutamate  (cytosol)
   Genes: k141_1085_45 or k141_1368_10 or k141_206_121 or k141_436_93 or k141_558_22 or k141_652_7 or k141_703_115 or k141_703_37 or k141_745_145 or k141_819_85 or k141_979_6 or (k141_1356_4 and k141_206_121)
   Rhea 15093, 15094; KEGG R00734; MetaNetX MNXR105000

19. Tyrosine transaminase  irreversible, EC 2.6.1.1, 2.6.1.5, 2.6.1.57, 2.6.1.9
   3-(4-Hydroxyphenyl)pyruvate + L-Glutamate → 2-Oxoglutarate + L-Tyrosine  (cytosol)
   Genes: k141_1085_45 or k141_558_22 or k141_819_85
   Rhea 15093, 15094; KEGG R00734; MetaNetX MNXR105000

20. Chorismate mutase, EC 5.4.99.5
   Chorismate → Prephenate  (cytosol)
   Genes: k141_1368_11 or k141_1368_9 or k141_68_6 or k141_68_7
   Rhea 13897, 13898; KEGG R01715; MetaNetX MNXR96708

21. Prephenate dehydrogenase, EC 1.3.1.12
   NAD+ + Prephenate → 3-(4-Hydroxyphenyl)pyruvate + CO2 + NADH  (cytosol)
   Genes: k141_68_7
   Rhea 13869, 13870; KEGG R01728; MetaNetX MNXR103121

22. Prephenate dehydratase, EC 4.2.1.51, 4.2.1.91
   H+ + Prephenate → CO2 + H2O + Phenylpyruvate  (cytosol)
   Genes: k141_1368_11 or k141_68_6
   Rhea 21648, 21649; KEGG R01373; MetaNetX MNXR126086

23. Quinate dehydrogenase, EC 1.1.1.24, 1.1.1.282
   NAD+ + Quinate → 3-Dehydroquinate + H+ + NADH  (cytosol)
   Genes: k141_436_23
   Rhea 22364, 22365; KEGG R01872; MetaNetX MNXR103398

24. Quinate dehydrogenase (NADP)
   NADP+ + Quinate → 3-Dehydroquinate + H+ + NADPH  (cytosol)
   Genes: k141_436_23

25. Phospho-L-tyrosine phosphatase (periplasmic)
   H2O + Phosphotyrosine → Phosphate + L-Tyrosine  (periplasm)
   Genes: k141_819_83
   Rhea 30863, 30864; MetaNetX MNXR104998